One subsystem of AGORA2 Escherichia coli KTE216, a genome-scale metabolic model of Escherichia coli KTE216, version 2.01: 13 reactions and 7 genes.

1. N-Acetyl-D-galactosaminyl-(N-acetylneuraminyl)-D-galactosyl-D-glucosylceramide Hydrolase
   N-Acetyl-D-galactosaminyl-1,4-beta-N-acetylneuraminyl-2,3-alpha-D- galactosyl-1,4-beta-D-glucosylceramide + H2O ⇌ N-acetylneuraminate + GA2  (cytosol)
   Genes: WP_000871487.1

2. (N-Acetylneuraminyl)-D-galactosyl-D-glucosylceramide hydrolase
   beta-D-Galactosyl-1,4-beta-D-glucosylceramide + N-acetylneuraminate ⇌ alpha-N-acetylneuraminosyl-(2->3)-beta-D-galactosyl-(1->4)-beta-D-glucosylceramide(1-) + H2O  (cytosol)
   Genes: WP_000871487.1

3. beta-D-Galactosyl-1,4-beta-D-glucosylceramide galactohydrolase
   beta-D-Galactosyl-1,4-beta-D-glucosylceramide + H2O ⇌ D-Galactose + D-glucosyl-N-acylsphingosine  (cytosol)
   Genes: A177_RS15835

4. beta-D-Galactosyl-1,4-beta-D-glucosylceramide galactohydrolase
   beta-D-Galactosyl-1,4-beta-D-glucosylceramide + H2O ⇌ beta D-Galactose + D-glucosyl-N-acylsphingosine  (cytosol)
   Genes: A177_RS15835

5. Phosphatidate Phosphatase, EC 3.1.3.4
   ceramide 1-phosphate(2-) + H2O → N-acylsphingosine + phosphate  (cytosol)
   Genes: WP_001296149.1

6. Sphingomyelin Synthase (Homo Sapiens)
   N-acylsphingosine + Phosphatidylcholine → diglyceride + sphingomyelin betaine  (cytosol)
   Genes: WP_000461638.1
   MetaNetX MNXR104453

7. Sphingomyelin Phosphodiesterase, EC 3.1.4.12
   H2O + sphingomyelin betaine → choline phosphate(1-) + N-acylsphingosine + H+  (cytosol)
   Genes: A177_RS18470

8. S-Adenosyl-L-Methionine:Phosphodimethylethanolamine N-Methyltransferase, EC 2.1.1.103
   Phosphodimethylethanolamine + S-Adenosyl-L-methionine ⇌ S-Adenosyl-L-homocysteine + choline phosphate(1-)  (cytosol)
   Genes: WP_000139090.1
   KEGG R06869; MetaNetX MNXR105386

9. S-Adenosyl-L-Methionine:Methylethanolamine Phosphate N-Methyltransferase, EC 2.1.1.103
   N-methylethanolaminium phosphate(1-) + S-Adenosyl-L-methionine ⇌ Phosphodimethylethanolamine + S-Adenosyl-L-homocysteine + 2 H+  (cytosol)
   Genes: WP_000139090.1
   KEGG R06868; MetaNetX MNXR105385

10. Phosphatidate Phosphatase, EC 3.1.3.4
   H2O + sphingosine 1-phosphate(1-) → phosphate + sphingosine(1+)  (cytosol)
   Genes: WP_001296149.1

11. Sialidase, Cytosol (Neu2)
   N-acetylneuraminosyl-D-galactosyl-N-acetyl-D-galactosaminyl-(N-acetylneuraminosyl)-D-galactosyl-D-glucosylceramide dianion + H2O → N-acetylneuraminate + ganglioside GM1  (cytosol)
   Genes: WP_000871487.1

12. Serine C-Palmitoyltransferase, EC 2.3.1.50
   H+ + Palmitoyl-CoA (n-C16:0CoA) + L-serine → (2S)-1-hydroxy-3-oxooctadecan-2-aminium + CO2 + CoA  (cytosol)
   Genes: WP_000184861.1
   KEGG R01281; MetaNetX MNXR104347

13. 3-Sn-Phosphatidate Phosphohydrolase Sphingolipid Metabolism, EC 3.1.3.4
   H2O + (2S,3R)-2-azaniumyl-3-hydroxyoctadecyl phosphate → phosphate + sphinganine(1+)  (cytosol)
   Genes: WP_001296149.1

Subsystem: Sphingolipid metabolism